AGORA2 Salmonella enterica subsp enterica serovar Newport str CVM 21550: genome-scale metabolic model of Salmonella enterica subsp enterica serovar Newport str CVM 21550 (version 2.01)
AGORA2 reconstructs the metabolism of human-associated microbes: drafts from KBase/ModelSEED refined with the DEMETER pipeline (Heinken et al. 2023, PMID 36658342).

The model has 2392 reactions, 2165 metabolites and 1444 genes. Metabolites by compartment: cytosol 1743, extracellular space 211, periplasm 211.

Subsystems (reactions, genes):
- Transport, periplasmatic: 441, 0
- Exchange/demand reaction: 229, 115
- Glycerophospholipid metabolism: 205, 65
- Fatty acid synthesis: 131, 12
- Nucleotide interconversion: 85, 71
- Xenobiotics metabolism: 48, 43
- Arginine and proline metabolism: 46, 69
- Cell wall biosynthesis: 40, 39
- Glycolysis/gluconeogenesis: 38, 59
- Valine, leucine, and isoleucine metabolism: 35, 38
- Vitamin B12 metabolism: 35, 29
- Pyruvate metabolism: 34, 65
- Pentose and glucuronate interconversions: 33, 54
- Reactions with no subsystem: 32, 21
- Pentose phosphate pathway: 31, 49
- Lipopolysaccharide biosynthesis: 30, 34
- Fructose and mannose metabolism: 29, 60
- Methionine and cysteine metabolism: 28, 37
- Folate metabolism: 28, 28
- Ubiquinone and other terpenoid-quinone biosynthesis: 24, 19
- Starch and sucrose metabolism: 24, 27
- Flavonoid, isoflavonoid, and polyphenol metabolism: 24, 21
- Lysine metabolism: 23, 28
- Citric acid cycle: 23, 40
- Pyrimidine synthesis: 23, 22
- Biotin metabolism: 22, 13
- Tyrosine metabolism: 21, 29
- Glycine, serine, alanine, and threonine metabolism: 21, 36
- Fatty acid oxidation: 21, 18
- Aminosugar metabolism: 21, 34
- NAD metabolism: 20, 29
- Phenylalanine metabolism: 20, 32
- Purine catabolism: 19, 23
- Histidine metabolism: 19, 25
- Terpenoid backbone biosynthesis: 19, 18
- Peptide metabolism: 18, 9
- Pyrimidine catabolism: 17, 22
- Propanoate metabolism: 16, 34
- Tryptophan metabolism: 16, 23
- Miscellaneous: 16, 23
- Vitamin B6 metabolism: 15, 20
- Thiamine metabolism: 15, 21
- Vitamin B2 metabolism: 14, 16
- CoA synthesis: 13, 12
- Glyoxylate and dicarboxylate metabolism: 13, 35
- Butanoate metabolism: 13, 14
- Glutathione metabolism: 13, 24
- Glutamate metabolism: 13, 19
- Sulfur metabolism: 13, 21
- Purine synthesis: 13, 14
- Drug metabolism: 12, 3
- Alanine and aspartate metabolism: 12, 19
- Galactose metabolism: 12, 19
- Sphingolipid metabolism: 11, 8
- Inositol phosphate metabolism: 11, 14
- Beta-alanine metabolism: 10, 16
- Ascorbate and aldarate metabolism: 9, 16
- Heme synthesis: 9, 10
- Aminobenzoate degradation: 8, 9
- Urea cycle: 8, 21
- N-glycan degradation: 8, 8
- Others: 7, 12
- Plant polysaccharide degradation: 6, 4
- Nucleotide sugar metabolism: 6, 13
- Unassigned: 6, 20
- Methane metabolism: 5, 5
- O-glycan degradation: 5, 3
- Nucleotide salvage pathway: 4, 6
- Phenylpropanoid biosynthesis: 4, 2
- Steroid metabolism: 4, 6
- Cholesterol metabolism: 4, 5
- Squalene and cholesterol synthesis: 4, 7
- Geraniol degradation: 4, 9
- Nitrogen metabolism: 4, 4
- Vitamin A metabolism: 4, 7
- Taurine and hypotaurine metabolism: 4, 9
- Zeatin biosynthesis: 3, 4
- Fluorobenzoate degradation: 3, 1
- Nicotine degradation: 3, 4
- Tetrahydrobiopterin metabolism: 3, 2
- Primary amine metabolism: 3, 3
- Bile acid metabolism: 3, 2
- Fatty acid biosynthesis: 3, 2
- Oxalate metabolism: 3, 3
- ROS detoxification: 3, 9
- Chlorocyclohexane and chlorobenzene degradation: 2, 1
- Toluene degradation: 2, 3
- Atrazine degradation: 2, 2
- Benzoate degradation: 2, 3
- Oxidative phosphorylation: 2, 4
- Biosynthesis of siderophore group nonribosomal peptides: 2, 3
- tRNA Charging: 2, 3
- Xylene degradation: 2, 2
- Histone phosphorylation: 2, 5
- Limonene and pinene degradation: 2, 3
- Naphthalene degradation: 2, 2
- CoA catabolism: 2, 3
- Isoquinoline alkaloid biosynthesis: 2, 2
- Selenoamino acid metabolism: 2, 3
- Carbon fixation pathways in prokaryotes: 1, 4
- Glycine, serine and threonine metabolism: 1, 2
- Phosphonate and phosphinate metabolism: 1, 1
- Heparan sulfate degradation: 1, 1
- Transport, extracellular: 1, 0
- C5-branched dibasic acid metabolism: 1, 2
- Inorganic ion metabolism: 1, 1
- Arachidonic acid metabolism: 1, 2
- Alkaloid synthesis: 1, 1
- D-Arginine and D-ornithine metabolism: 1, 2
- Cyanoamino acid metabolism: 1, 3
- Aminophosphonate metabolism: 1, 2
- Lipoate metabolism: 1, 2
- Phosphatidylinositol phosphate metabolism: 1, 1
- Carbon fixation in photosynthetic organisms: 1, 1
- Bile acid synthesis: 1, 4